AGORA2 Prevotella amnii CRIS 21A A: Respiration
Organism: Prevotella amnii CRIS 21A A
8 reactions and 1 gene.
Reactions are grouped by the subsystem they have in other AGORA2 strains.

- ADP [cytoplasm] + 4 H+ [periplasm] + phosphate [cytoplasm] => ATP [cytoplasm] + H2O [cytoplasm] + 3 H+ [cytoplasm]. ATP synthase (four protons for one ATP), periplasmatic, no gene assigned.
- 2 H+ [cytoplasm] + 0.5 O2 [cytoplasm] + Ubiquinol-8 [cytoplasm] => H2O [cytoplasm] + 2 H+ [periplasm] + Ubiquinone-8 [cytoplasm]. cytochrome oxidase bd (ubiquinol-8: 2 protons), periplasmatic, no gene assigned.
- Hydrogen [cytoplasm] + 2 H+ [cytoplasm] + Ubiquinone-8 [cytoplasm] => 2 H+ [periplasm] + Ubiquinol-8 [cytoplasm]. hydrogenase (ubiquinone-8: 2 protons), periplasmatic, no gene assigned.
- H+ + NADH + Ubiquinone-8 => NAD+ + Ubiquinol-8 in the cytoplasm. NADH dehydrogenase (ubiquinone-8 ) (EC 1.6.5.3), encoded by HMPREF9018_RS01140. MetaNetX MNXR83430.
- 4.5 H+ [cytoplasm] + NADH [cytoplasm] + Ubiquinone-8 [cytoplasm] => 3.5 H+ [periplasm] + NAD+ [cytoplasm] + Ubiquinol-8 [cytoplasm]. NADH dehydrogenase (ubiquinone-8 & 3.5 protons), periplasmatic, no gene assigned.
- 2-Demethylmenaquinone 8 + H+ + NADH => 2-Demethylmenaquinol 8 + NAD+ in the cytoplasm. NADH dehydrogenase (demethylmenaquinone-8 & 0 protons) (EC 1.6.5.3), encoded by HMPREF9018_RS01140. MetaNetX MNXR26765.
- 2 H+ [cytoplasm] + Menaquinol 8 [cytoplasm] + 0.5 O2 [cytoplasm] => H2O [cytoplasm] + 2 H+ [periplasm] + Menaquinone 8 [cytoplasm]. cytochrome oxidase bd (menaquinol-8: 2 protons), periplasmatic, no gene assigned.
- H+ + Menaquinone 8 + NADH => Menaquinol 8 + NAD+ in the cytoplasm. NADH dehydrogenase (menaquinone-8 & 0 protons) (EC 1.6.5.3), encoded by HMPREF9018_RS01140. MetaNetX MNXR83428.